Pentose and glucuronate interconversions - Listeria monocytogenes EGD-e (serotype 1/2a)
KEGG pathway lmo00040
Organism: Listeria monocytogenes EGD-e (serotype 1/2a) (Prokaryotes > Bacteria > Bacilli > Listeria)
Projected from a reference pathway through KEGG orthologs, so not all of it need apply to this organism.
Class: Metabolism > Carbohydrate metabolism

Reactions:
* Xylitol <=> D-Xylulose. Xylitol + NAD+ <=> D-Xylulose + NADH + H+ (R01896, EC 1.1.1.14). Catalysed by L-iditol 2-dehydrogenase: lmo2663, lmo2664, lmo0506.
* D-Glucose 1-phosphate => UDP-glucose. UTP + D-Glucose 1-phosphate <=> Diphosphate + UDP-glucose (R00289, EC 2.7.7.9). Catalysed by UTP--glucose-1-phosphate uridylyltransferase: lmo1078.
* L-Xylulose <=> L-Xylulose 1-phosphate. ATP + L-Xylulose <=> ADP + L-Xylulose 1-phosphate (R01902, EC 2.7.1.5). Catalysed by rhamnulokinase: lmo2849.
* L-Xylulose 1-phosphate <=> Glycerone phosphate + Glycolaldehyde (R01785, EC 4.1.2.19). Catalysed by rhamnulose-1-phosphate aldolase: lmo2847.
* D-Ribulose 5-phosphate <=> D-Xylulose 5-phosphate (R01529, EC 5.1.3.1). Catalysed by ribulose-phosphate 3-epimerase: lmo2659, lmo2661, lmo1818, lmo0499, lmo0505, lmo0735.
* D-Ribitol 5-phosphate <=> D-Ribulose 5-phosphate. D-Ribitol 5-phosphate + NADP+ <=> D-Ribulose 5-phosphate + NADPH + H+ (R01525, EC 1.1.1.405). Catalysed by ribitol-5-phosphate 2-dehydrogenase (NADP+): lmo1087.
* D-Ribulose 1-phosphate <=> Glycerone phosphate + Glycolaldehyde (R12696, EC 4.1.2.17). Catalysed by L-fuculose-phosphate aldolase: lmo2094.
* D-Ribitol 5-phosphate <=> CDP-ribitol. CTP + D-Ribitol 5-phosphate <=> Diphosphate + CDP-ribitol (R02921, EC 2.7.7.40). Catalysed by D-ribitol-5-phosphate cytidylyltransferase: ispD (lmo1086).
